LPlantarum (Anna-cell/mimeco): L-asparagine biosynthesis III (tRNA-dependent)
Organism: an organism or community that the file does not name
5 reactions and 6 genes.

- H2O + L-Glutamine -> NH3 + L-Glutamate in the cytosol. L-Glutamine amidohydrolase (EC 3.5.1.38, 3.5.1.2), encoded by WP_003642715.1 and WP_022638052.1.
- H2O + D-Glutamine -> NH3 + D-Glutamate in the cytosol. D-Glutamine amidohydrolase (EC 3.5.1.38, 3.5.1.2), encoded by WP_003642715.1 and WP_022638052.1.
- ATP + L-Aspartate + tRNA(Asp) <-> PPi + H+ + AMP + L-Aspartyl-tRNA(Asp) in the cytosol. L-Aspartate:tRNA(Asp) ligase (AMP-forming) (EC 6.1.1.23), encoded by WP_011101612.1.
- ATP + L-Aspartate + tRNA(Asn) -> PPi + H+ + AMP + Asp-tRNA(Asn) in the cytosol. L-Aspartate:tRNAAsn ligase (AMP-forming) (EC 6.1.1.23), encoded by WP_011101612.1.
- 2 H2O + ATP + L-Glutamine + Asp-tRNA(Asn) -> Phosphate + 2 H+ + ADP + L-Glutamate + L-Asparagine + tRNA(Asn) in the cytosol. asparaginyl-tRNA synthase (glutamine-hydrolysing) (EC 6.3.5.6), encoded by WP_003641341.1 and WP_003641343.1 and WP_003644129.1.

Genes: WP_003642715.1, WP_022638052.1, WP_011101612.1, WP_003641341.1, WP_003641343.1, WP_003644129.1